One subsystem of Path2Models BMID000000141605, a genome-scale metabolic model of Fervidobacterium nodosum (strain ATCC 35602 / DSM 5306 / Rt17-B1): 8 reactions and 8 genes.
The model assigns no subsystems; reactions are grouped by the KEGG pathway of their KEGG reaction, so a group may be only a fragment of its pathway. Arrows are two-way because the pipeline did not curate directions.

1. 5,10-Methylenetetrahydrofolate:glycine hydroxymethyltransferase, EC 2.1.2.1
   (6R)-5,10-methylenetetrahydrofolate + H2O + glycine ⇌ L-serine + (6S)-5,6,7,8-tetrahydrofolate  (intracellular)
   Genes: Fnod_0085 or Fnod_0976 or MetaCyc_GC5M_87_MONOMER
   KEGG R00945

2. RXN-5341.c, EC 3.2.1.21
   H2O + linamarin ⇌ beta-D-glucose + 2-hydroxy-2-methylpropanenitrile  (intracellular)
   Genes: Fnod_0287 or Fnod_1530 or MetaCyc_GC5M_1582_MONOMER
   KEGG R10040

3. RXN-9674.c, EC 3.2.1.21
   beta-D-glucose + (2R)-2-hydroxy-2-methylbutanenitrile ⇌ lotaustralin + H2O  (intracellular)
   Genes: Fnod_0287 or Fnod_1530 or MetaCyc_GC5M_1582_MONOMER
   KEGG R10039

4. RXN-9588.c, EC 3.2.1.-, 3.2.1.21
   H2O + dhurrin ⇌ beta-D-glucose + (S)-4-hydroxymandelonitrile  (intracellular)
   Genes: Fnod_0287 or Fnod_1530
   KEGG R10035

5. amygdalin beta-glucosidase, EC 3.2.1.117, 3.2.1.21
   H2O + (R)-amygdalin ⇌ (R)-prunasin + D-glucopyranose  (intracellular)
   Genes: Fnod_0287 or Fnod_1530
   KEGG R02985

6. (R)-Prunasin beta-D-glucohydrolase, EC 3.2.1.118, 3.2.1.21
   H2O + (R)-prunasin ⇌ mandelonitrile + D-glucopyranose  (intracellular)
   Genes: Fnod_0287 or Fnod_1530
   KEGG R02558

7. L-Asparagine amidohydrolase, EC 3.5.1.1, 3.5.1.38, 3.5.5.4
   NH4(+) + L-aspartate(1-) ⇌ L-asparagine zwitterion + H2O  (intracellular)
   Genes: Fnod_1215 or MetaCyc_GC5M_1266_MONOMER
   KEGG R00485

8. L-aspartate:ammonia ligase (AMP-forming), EC 6.3.1.1, 6.3.5.4
   H(+) + diphosphate(3-) + AMP + L-asparagine zwitterion ⇌ NH4(+) + ATP + L-aspartate(1-)  (intracellular)
   Genes: Fnod_1215
   KEGG R00483

Subsystem: Cyanoamino acid metabolism